A KEGG organism pathway
Organism: Bradyrhizobium japonicum USDA 6 (Prokaryotes > Bacteria > Alphaproteobacteria > Bradyrhizobium)
Projected from a reference pathway through KEGG orthologs, so not all of it need apply to this organism.
Only part of this genome's gene assignments is listed here.

Reactions
- L-Tryptophan => L-Formylkynurenine. L-Tryptophan + Oxygen <=> L-Formylkynurenine (R00678, EC 1.13.11.11). Catalysed by tryptophan 2,3-dioxygenase: BJ6T_56430.
- L-Formylkynurenine => L-Kynurenine. L-Formylkynurenine + H2O <=> Formate + L-Kynurenine (R01959, EC 3.5.1.9). Catalysed by arylformamidase: BJ6T_56440.
- 3-Hydroxyanthranilate => Cinnavalininate. 2 3-Hydroxyanthranilate + 4 Oxygen <=> Cinnavalininate + 2 Superoxide + 2 Hydrogen peroxide + 2 H+ (R02670, EC 1.11.1.21, 1.11.1.6). Catalysed by catalase: BJ6T_12010, BJ6T_62510, BJ6T_63010; catalase-peroxidase: BJ6T_07820.
- Indole-3-acetaldehyde => Indole-3-acetate. Indole-3-acetaldehyde + NAD+ + H2O <=> Indole-3-acetate + NADH + H+ (R02678, EC 1.2.1.3). Catalysed by aldehyde dehydrogenase (NAD+): BJ6T_16890, BJ6T_39500, BJ6T_60890, BJ6T_69460.
- (Indol-3-yl)acetamide => Indole-3-acetate. (Indol-3-yl)acetamide + H2O <=> Indole-3-acetate + Ammonia (R03096, EC 3.5.1.4). Catalysed by amidase: BJ6T_02120, BJ6T_02610, BJ6T_09940, BJ6T_26870, BJ6T_39360, BJ6T_59690, BJ6T_65170, BJ6T_68520, BJ6T_85250.
- 3-Indoleacetonitrile => (Indol-3-yl)acetamide. (Indol-3-yl)acetamide <=> 3-Indoleacetonitrile + H2O (R04020, EC 4.2.1.84). Catalysed by nitrile hydratase subunit beta: BJ6T_52450.
- Formylanthranilate => Anthranilate. Formylanthranilate + H2O <=> Formate + Anthranilate (R00988, EC 3.5.1.9). Catalysed by arylformamidase: BJ6T_56440.
- 3-Hydroxykynurenamine => 4,8-Dihydroxyquinoline. 3-Hydroxykynurenamine + Oxygen <=> 4,8-Dihydroxyquinoline + Ammonia + Hydrogen peroxide (R04907, EC 1.4.3.4). Catalysed by monoamine oxidase: BJ6T_05110, BJ6T_16630.
- 2-Oxoadipate => Glutaryl-CoA. 2-Oxoadipate + CoA + NAD+ <=> Glutaryl-CoA + CO2 + NADH + H+ (R01933, EC 1.2.1.-). Catalysed by dihydrolipoyl dehydrogenase: BJ6T_04180, BJ6T_49340; 2-oxoglutarate dehydrogenase E2 component (dihydrolipoamide succinyltransferase): BJ6T_04200.
- Crotonoyl-CoA => (S)-3-Hydroxybutanoyl-CoA. (S)-3-Hydroxybutanoyl-CoA <=> Crotonoyl-CoA + H2O (R03026, EC 4.2.1.17). Catalysed by enoyl-CoA hydratase: BJ6T_67310; 3-hydroxyacyl-CoA dehydrogenase / enoyl-CoA hydratase / 3-hydroxybutyryl-CoA epimerase: BJ6T_74090, BJ6T_87130.
- (S)-3-Hydroxybutanoyl-CoA => Acetoacetyl-CoA. (S)-3-Hydroxybutanoyl-CoA + NAD+ <=> Acetoacetyl-CoA + NADH + H+ (R01975, EC 1.1.1.35). Catalysed by 3-hydroxyacyl-CoA dehydrogenase / enoyl-CoA hydratase / 3-hydroxybutyryl-CoA epimerase: BJ6T_74090, BJ6T_87130.
- Acetoacetyl-CoA => Acetyl-CoA. 2 Acetyl-CoA <=> CoA + Acetoacetyl-CoA (R00238, EC 2.3.1.9). Catalysed by acetyl-CoA C-acetyltransferase: BJ6T_02450, BJ6T_15350, BJ6T_19080, BJ6T_35290, BJ6T_44530, BJ6T_58870, BJ6T_59120, BJ6T_68310, BJ6T_74100, BJ6T_84410, BJ6T_87120.
- 5-Hydroxy-N-formylkynurenine => 5-Hydroxykynurenine. 5-Hydroxy-N-formylkynurenine + H2O <=> 5-Hydroxykynurenine + Formate (R04911, EC 3.5.1.9). Catalysed by arylformamidase: BJ6T_56440.
- 5-Hydroxykynurenamine => 4,6-Dihydroxyquinoline. 5-Hydroxykynurenamine + H2O + Oxygen <=> 4,6-Dihydroxyquinoline + Ammonia + Hydrogen peroxide + H2O (R04908, EC 1.4.3.4). Catalysed by monoamine oxidase: BJ6T_05110, BJ6T_16630.
- Serotonin => 5-Hydroxyindoleacetaldehyde. Serotonin + H2O + Oxygen <=> 5-Hydroxyindoleacetaldehyde + Ammonia + Hydrogen peroxide (R02908, EC 1.4.3.4). Catalysed by monoamine oxidase: BJ6T_05110, BJ6T_16630.
- 5-Hydroxyindoleacetaldehyde => 5-Hydroxyindoleacetate. 5-Hydroxyindoleacetaldehyde + NAD+ + H2O <=> 5-Hydroxyindoleacetate + H+ + NADH (R04903, EC 1.2.1.3). Catalysed by aldehyde dehydrogenase (NAD+): BJ6T_16890, BJ6T_39500, BJ6T_60890, BJ6T_69460.
- Tryptamine => Indole-3-acetaldehyde. Tryptamine + H2O + Oxygen <=> Indole-3-acetaldehyde + Ammonia + Hydrogen peroxide (R02173, EC 1.4.3.4). Catalysed by monoamine oxidase: BJ6T_05110, BJ6T_16630.

Name of this pathway: Tryptophan metabolism - Bradyrhizobium japonicum USDA 6
KEGG pathway bju00380
Class: Metabolism > Amino acid metabolism
